Cardiolipin Biosynthesis CL(11:0/a-17:0/i-20:0/21:0) (SMP0186562)

Organism: Homo sapiens
Category: Metabolite Pathway / Metabolic

Description:
Cardiolipin (CL) is an important component of the inner mitochondrial membrane where it constitutes about 20% of the total lipid composition. It is essential for the optimal function of numerous enzymes that are involved in mitochondrial energy metabolism (Wikipedia). Cardiolipin biosynthesis occurs mainly in the mitochondria, but there also exists an alternative synthesis route for CDP-diacylglycerol that takes place in the endoplasmic reticulum. This second route may supplement this pathway. All membrane-localized enzymes are coloured dark green in the image. First, dihydroxyacetone phosphate (or glycerone phosphate) from glycolysis is used by the cytosolic enzyme glycerol-3-phosphate dehydrogenase [NAD(+)] to synthesize sn-glycerol 3-phosphate. Second, the mitochondrial outer membrane enzyme glycerol-3-phosphate acyltransferase esterifies an acyl-group to the sn-1 position of sn-glycerol 3-phosphate to form 1-acyl-sn-glycerol 3-phosphate (lysophosphatidic acid or LPA). Third, the enzyme 1-acyl-sn-glycerol-3-phosphate acyltransferase converts LPA into phosphatidic acid (PA or 1,2-diacyl-sn-glycerol 3-phosphate) by esterifying an acyl-group to the sn-2 position of the glycerol backbone. PA is then transferred to the inner mitochondrial membrane to continue cardiolipin synthesis. Fourth, magnesium-dependent phosphatidate cytidylyltransferase catalyzes the conversion of PA into CDP-diacylglycerol. Fifth, CDP-diacylglycerol--glycerol-3-phosphate 3-phosphatidyltransferase synthesizes phosphatidylglycerophosphate (PGP). Sixth, phosphatidylglycerophosphatase and protein-tyrosine phosphatase dephosphorylates PGP to form phosphatidylglycerol (PG). Last, cardiolipin synthase catalyzes the synthesis of cardiolipin by transferring a phosphatidyl group from a second CDP-diacylglycerol to PG. It requires a divalent metal cation cofactor.

References:
PMID 16678169, PMID 21173190, PMID 22409430, PMID 18238778, PMID 16460752, PMID 24549054, PMID 7772607, PMID 14702039, PMID 17974005